One subsystem of Lactobacillus reuteri MM4-1A (opencobra/cobratoolbox), a genome-scale metabolic model of Limosilactobacillus reuteri MM4-1A: 4 reactions and 3 genes.

1. glutamate racemase, EC 5.1.1.3
   D-Glutamate <-> L-glutamate(1-)  (cytosol)
   Genes: 548485.3.peg.539

2. Glutamine Synthetase, EC 6.3.1.2
   ATP + L-glutamate(1-) + Ammonium -> ADP + L-glutamine + H+ + phosphate  (cytosol)
   Genes: 548485.3.peg.1484

3. glutaminase, EC 1.4.1.13, 1.4.7.1, 3.5.1.2
   L-glutamine + H2O -> L-glutamate(1-) + Ammonium  (cytosol)
   Genes: 548485.3.peg.1431

4. glutamate dehydrogenase (NADP), EC 1.4.1.13, 1.4.1.3, 1.4.1.4
   L-glutamate(1-) + H2O + NADP+ <-> 2-Oxoglutarate + H+ + NADPH + Ammonium  (cytosol)

Subsystem: Glutamate metabolism